Pathway: Glutathione metabolism - Halomonas sp. H10-59
KEGG pathway hahq00480
Organism: Halomonas sp. H10-59 (Prokaryotes > Bacteria > other Gammaproteobacteria > Oceanospirillales)
Genes are placed on KEGG's reference pathway by orthology. The organism may not use every step.
Only part of this genome's gene assignments is listed here.
Class: Metabolism > Metabolism of other amino acids

[Glutathione biosynthesis, glutamate => glutathione (module M00118, complete in this genome)]
1) L-Glutamate => gamma-L-Glutamyl-L-cysteine. ATP + L-Glutamate + L-Cysteine <=> ADP + Orthophosphate + gamma-L-Glutamyl-L-cysteine (R00894, EC 6.3.2.2). Catalysed by glutamate---cysteine ligase: gshA (NFG57_04400).
2) gamma-L-Glutamyl-L-cysteine => Glutathione. ATP + gamma-L-Glutamyl-L-cysteine + Glycine <=> ADP + Orthophosphate + Glutathione (R00497, EC 6.3.2.3). Catalysed by glutathione synthase: gshB (NFG57_00245).

[Further reactions]
NADPH + Glutathione disulfide => NADP+ + Glutathione. 2 Glutathione + NADP+ <=> Glutathione disulfide + NADPH + H+ (R00115, EC 1.8.1.7). Catalysed by glutathione reductase (NADPH): gorA (NFG57_09885).
Cys-Gly => Glycine + L-Cysteine. Cys-Gly + H2O <=> L-Cysteine + Glycine (R00899, EC 3.4.11.2). Catalysed by aminopeptidase N: pepN (NFG57_14605).
R-S-Cysteinylglycine => S-Substituted L-cysteine + Glycine. R-S-Cysteinylglycine + H2O <=> S-Substituted L-cysteine + Glycine (R04951, EC 3.4.11.2). Catalysed by aminopeptidase N: pepN.
NADP+ => NADPH. Isocitrate + NADP+ <=> 2-Oxoglutarate + CO2 + NADPH + H+ (R00267, EC 1.1.1.42). Catalysed by isocitrate dehydrogenase: icd (NFG57_13970).

[Modules complete in this genome]
Glutathione biosynthesis, glutamate => glutathione (M00118)
